GCA_040096145.1 (dienerlab/2026_strain_course): UMP biosynthesis I
Organism: an organism or community that the file does not name
11 reactions and 8 genes.

- H2O + 2 ATP + L-Glutamine + H2CO3 => Phosphate + 2 H+ + 2 ADP + L-Glutamate + Carbamoylphosphate in the cytosol. hydrogen-carbonate:L-glutamine amido-ligase (ADP-forming, carbamate-phosphorylating) (EC 6.3.5.5), encoded by JBBMFH010000011_1_38 and JBBMFH010000011_1_39.
- Carbamoylphosphate + L-Aspartate <=> Phosphate + H+ + N-Carbamoyl-L-aspartate in the cytosol. Carbamoyl-phosphate:L-aspartate carbamoyltransferase (EC 2.1.3.2), encoded by JBBMFH010000010_1_13 or JBBMFH010000010_1_14.
- H2O + S-Dihydroorotate <=> H+ + N-Carbamoyl-L-aspartate in the cytosol. (S)-Dihydroorotate amidohydrolase (EC 3.5.2.3), encoded by JBBMFH010000002_1_128.
- NH3 + 2 ATP + H2CO3 => Phosphate + 2 H+ + 2 ADP + Carbamoylphosphate in the cytosol. rxn07456 (EC 6.3.5.5), encoded by JBBMFH010000011_1_38 and JBBMFH010000011_1_39.
- S-Dihydroorotate + Ubiquinone-8 => Orotate + Ubiquinol-8 in the cytosol. (S)-dihydroorotate:quinone oxidoreductase (EC 1.3.5.2), encoded by JBBMFH010000002_1_40.
- PRPP + Orotate => PPi + H+ + Orotidylic acid in the cytosol. Orotidine-5'-phosphate:diphosphate phospho-alpha-D-ribosyl-transferase (EC 2.4.2.10), encoded by JBBMFH010000018_1_111.
- H+ + Orotidylic acid => CO2 + UMP in the cytosol. orotidine-5'-phosphate carboxy-lyase (UMP-forming) (EC 4.1.1.23), encoded by JBBMFH010000017_1_104.
- PRPP + 5-FU => PPi + 5-Fluorouridine monophosphate in the cytosol. 5-fluorouridine monophosphate:diphosphate phospho-alpha-D-ribosyl-transferase (EC 2.4.2.10), encoded by JBBMFH010000018_1_111.
- S-Dihydroorotate + Menaquinone 7 => Orotate + mql7 in the cytosol. dihydroorotate dehydrogenase (EC 1.3.5.2), encoded by JBBMFH010000002_1_40.
- S-Dihydroorotate + methylmenaquinone 7 => Orotate + methymenaquinol 7 in the cytosol. dihydroorotate dehydrogenase (EC 1.3.5.2), encoded by JBBMFH010000002_1_40.
- S-Dihydroorotate + Chinone => Orotate + Quinol in the cytosol. (S)-dihydroorotate:quinone oxidoreductase (EC 1.3.5.2), encoded by JBBMFH010000002_1_40.